# Cardiolipin Biosynthesis CL(i-12:0/i-18:0/i-17:0/i-21:0) (SMP0053214, PW054122)

Organism: Homo sapiens
Category: Disease

## Steps
1. NADH + Dihydroxyacetone phosphate + Hydrogen Ion => NAD + Glycerol 3-phosphate; catalysed by Glycerol-3-phosphate dehydrogenase [NAD(+)], cytoplasmic (GPD1)
2. Isododecanoyl-CoA + Glycerol 3-phosphate => Coenzyme A + LPA(i-12:0/0:0); catalysed by Glycerol-3-phosphate acyltransferase 1, mitochondrial (GPAM)
3. LPA(i-12:0/0:0) + Isooctadecanoyl-CoA => Coenzyme A + PA(i-12:0/i-18:0); catalysed by 1-acyl-sn-glycerol-3-phosphate acyltransferase epsilon (AGPAT5)
4. Cytidine triphosphate + PA(i-12:0/i-18:0) => CDP-DG(i-12:0/i-18:0) + Pyrophosphate; catalysed by Phosphatidate cytidylyltransferase 2 (CDS2); EC 2.7.7.41
5. CDP-DG(i-12:0/i-18:0) + Glycerol 3-phosphate => Cytidine monophosphate + PGP(i-12:0/i-18:0); catalysed by CDP-diacylglycerol--glycerol-3-phosphate 3-phosphatidyltransferase, mitochondrial (PGS1); EC 2.7.8.5
6. Water + PGP(i-12:0/i-18:0) => PG(i-12:0/i-18:0) + Phosphate; catalysed by Phosphatidylglycerophosphatase and protein-tyrosine phosphatase 1 (PTPMT1)
7. PG(i-12:0/i-18:0) + CDP-DG(i-17:0/i-21:0) => Cytidine monophosphate + CL(i-12:0/i-18:0/i-17:0/i-21:0); catalysed by Cardiolipin synthase (CRLS1)

## Linked pathways
Glycolysis via Dihydroxyacetone phosphate

## Proteins
Phosphatidate cytidylyltransferase 2 (CDS2, O95674); Cardiolipin synthase (CRLS1, Q9UJA2); CDP-diacylglycerol--glycerol-3-phosphate 3-phosphatidyltransferase, mitochondrial (PGS1, Q32NB8); Glycerol-3-phosphate acyltransferase 1, mitochondrial (GPAM, Q9HCL2); Glycerol-3-phosphate dehydrogenase [NAD(+)], cytoplasmic (GPD1, P21695); Phosphatidylglycerophosphatase and protein-tyrosine phosphatase 1 (PTPMT1, Q8WUK0); 1-acyl-sn-glycerol-3-phosphate acyltransferase epsilon (AGPAT5, Q9NUQ2)

## Metabolites
CDP-DG(i-12:0/i-18:0); CDP-DG(i-17:0/i-21:0); CL(i-12:0/i-18:0/i-17:0/i-21:0); Coenzyme A; Cytidine monophosphate; Cytidine triphosphate; Dihydroxyacetone phosphate; Glycerol 3-phosphate; Hydrogen Ion; Isododecanoyl-CoA; Isooctadecanoyl-CoA; LPA(i-12:0/0:0); NAD; NADH; PA(i-12:0/i-18:0); PG(i-12:0/i-18:0); PGP(i-12:0/i-18:0); Phosphate; Pyrophosphate; Water

## Description
Cardiolipin (CL) is an important component of the inner mitochondrial membrane where it constitutes about 20% of the total lipid composition. It is essential for the optimal function of numerous enzymes that are involved in mitochondrial energy metabolism. (Wikipedia) Cardiolipin biosynthesis occurs mainly in the mitochondria, but there also exists an alternative synthesis route for CDP-diacylglycerol that takes place in the endoplasmic reticulum. This second route may supplement this pathway. All membrane-localized enzymes are coloured dark green in the image. First, dihydroxyacetone phosphate (or glycerone phosphate) from glycolysis is used by the cytosolic enzyme glycerol-3-phosphate dehydrogenase [NAD(+)] to synthesize sn-glycerol 3-phosphate. Second, the mitochondrial outer membrane enzyme glycerol-3-phosphate acyltransferase esterifies an acyl-group to the sn-1 position of sn-glycerol 3-phosphate to form 1-acyl-sn-glycerol 3-phosphate (lysophosphatidic acid or LPA). Third, the enzyme 1-acyl-sn-glycerol-3-phosphate acyltransferase converts LPA into phosphatidic acid (PA or 1,2-diacyl-sn-glycerol 3-phosphate) by esterifying an acyl-group to the sn-2 position of the glycerol backbone. PA is then transferred to the inner mitochondrial membrane to continue cardiolipin synthesis. Fourth, magnesium-dependent phosphatidate cytidylyltransferase catalyzes the conversion of PA into CDP-diacylglycerol. Fifth, CDP-diacylglycerol--glycerol-3-phosphate 3-phosphatidyltransferase synthesizes phosphatidylglycerophosphate (PGP). Sixth, phosphatidylglycerophosphatase and protein-tyrosine phosphatase dephosphorylates PGP to form phosphatidylglycerol (PG). Last, cardiolipin synthase catalyzes the synthesis of cardiolipin by transferring a phosphatidyl group from a second CDP-diacylglycerol to PG. It requires a divalent metal cation cofactor. Newly synthesized cardiolipins undergo remodeling, a process carried out by the enzyme tafazzin. A mutated tafazzin gene disrupts this post-synthetic remodeling and causes Barth syndrome (BTHS), an X-linked human disease (PMID: 16973164). BTHS patients seem to lack acyl specificity and consequently, many potential cardiolipin species can exist (PMID: 16226238).

## References
PMID 16678169, PMID 21173190, PMID 22409430, PMID 18238778, PMID 16460752, PMID 24549054, PMID 7772607, PMID 14702039, PMID 17974005